One subsystem of KBase model GCF_000265425.1, a genome-scale metabolic model of Terriglobus roseus DSM 18391: 3 reactions and 2 genes.
The model file names no subsystems; reactions are grouped by the subsystem or pathway that their identifiers have in BiGG, VMH, KEGG or MetaCyc, so a group may be only a fragment of its pathway.

- L-Aspartate + H+ -> CO2 + beta-Alanine in the cytosol. L-aspartate 1-carboxy-lyase (beta-alanine-forming) (EC 4.1.1.11, 4.1.1.15), no gene assigned.
- NADH + 2 H+ + beta-Alanine <-> H2O + NAD + 3-Aminopropanal in the cytosol. 3-aminopropanal:NAD+ oxidoreductase (EC 1.2.1.-, 1.2.1.19, 1.2.1.3), encoded by TERRO_RS20090.
- ATP + beta-Alanine + Pantoate -> PPi + AMP + 2 H+ + PAN in the cytosol. (R)-Pantoate:beta-alanine ligase (AMP-forming) (EC 6.3.2.1), encoded by TERRO_RS14165.

Subsystem: beta-Alanine metabolism